Threonine and Lysine Metabolism in an organism or community that the file does not name
Subsystem of ModelinRefCondition_cmp (SystemsBioinformatics/cbmpy), a genome-scale metabolic model of an organism or community that the file does not name. It holds 10 reactions.
The model file names no subsystems; reactions are grouped by the subsystem or pathway that their identifiers have in BiGG, VMH, KEGG or MetaCyc, so a group may be only a fragment of its pathway.

reaction | equation | compartment | EC | gene rule | PMID
homoserine kinase | ATP + L-Homoserine -> ADP + H+ + O-Phospho-L-homoserine | cytosol | 2.7.1.39 | - | -
threonine synthase | H2O + O-Phospho-L-homoserine -> Phosphate + L-Threonine | cytosol | 4.2.3.1 | - | -
succinyl-diaminopimelate desuccinylase | H2O + N-Succinyl-LL-2,6-diaminoheptanedioate -> LL-2,6-Diaminoheptanedioate + Succinate | cytosol | 3.5.1.18 | - | -
diaminopimelate epimerase | LL-2,6-Diaminoheptanedioate <-> meso-2,6-Diaminoheptanedioate | cytosol | 5.1.1.7 | - | -
diaminopimelate decarboxylase | H+ + meso-2,6-Diaminoheptanedioate -> CO2 + L-Lysine | cytosol | 4.1.1.20 | - | -
lysine decarboxylase | H+ + L-Lysine -> CO2 + 1,5-Diaminopentane | cytosol | 4.1.1.18 | - | -
succinyldiaminopimelate transaminase | 2-Oxoglutarate + N-Succinyl-LL-2,6-diaminoheptanedioate <-> L-Glutamate + N-Succinyl-2-L-amino-6-oxoheptanedioate | cytosol | 2.6.1.17 | - | -
dihydrodipicolinate synthase | Pyruvate + L-Aspartate 4-semialdehyde -> H+ + 2 H2O + 2,3-Dihydrodipicolinate | cytosol | - | - | -
dihydrodipicolinate reductase (NADPH) | H+ + NADPH + 2,3-Dihydrodipicolinate -> NADP+ + 2,3,4,5-Tetrahydrodipicolinate | cytosol | 1.3.1.26 | - | -
tetrahydrodipicolinate succinylase | H2O + 2,3,4,5-Tetrahydrodipicolinate + Succinyl-CoA -> CoA + N-Succinyl-2-L-amino-6-oxoheptanedioate | cytosol | 2.3.1.117 | - | -